One subsystem of Generated from BioCyc Pathway/Genome Database (ErlonMendes/Engenharia-Quimica-MATLAB), a genome-scale metabolic model of Clostridium acetobutylicum ATCC 824: 4 reactions and 3 genes.

1. RXNQT-4385, EC 2.3.1.15
   sn-glycerol 3-phosphate + oleoyl-CoA -> 1-oleyl-2-lyso-phosphatidate + coenzyme A  (CCO-CYTOSOL)
   Genes: CA_C1746

2. RXN-15043, EC 2.3.1.51
   1-oleyl-2-lyso-phosphatidate + oleoyl-CoA -> 1-18:1-2-18:1-phosphatidate + coenzyme A  (CCO-CYTOSOL)
   Genes: (CA_C0688) or (CA_C0965)

3. RXN-15044, EC 2.3.1.42
   dihydroxyacetone phosphate + oleoyl-CoA -> 1-oleoyl-2-lyso-glycerone phosphate + coenzyme A  (CCO-CYTOSOL)

4. RXN-15046, EC 1.1.1.101
   1-oleoyl-2-lyso-glycerone phosphate + NADPH + H+ -> 1-oleyl-2-lyso-phosphatidate + NADP+  (CCO-CYTOSOL)

Genes: CA_C1746, CA_C0688, CA_C0965

Subsystem: phosphatidate biosynthesis (yeast)